Biotin metabolism in Neisseria sicca
Subsystem of 490.6 (emmamglass/PATHGENN), a genome-scale metabolic model of Neisseria sicca. It holds 6 reactions and 6 genes.
The model file names no subsystems; reactions are grouped by the subsystem or pathway that their identifiers have in BiGG, VMH, KEGG or MetaCyc, so a group may be only a fragment of its pathway.
Identifiers like nsi:A6J88_00165 are KEGG genes, often of other species, which seem to stand in for this genome's matching genes.

- 8-Amino-7-oxononanoate + S-Adenosyl-L-methionine ⇌ 7-8-Diaminononanoate + S-Adenosyl-4-methylthio-2-oxobutanoate in the cytosol. 7,8-diaminonanoate transaminase (EC 2.6.1.62), encoded by nsi:A6J88_00165.
- ATP + CO2 + 7-8-Diaminononanoate → Dethiobiotin + ADP + Phosphate + 3 H+ in the cytosol. 7,8-Diaminononanoate:carbon-dioxide cyclo-ligase (EC 6.3.3.3), encoded by nsi:A6J88_00160 or sgl:SG1466.
- S-Adenosyl-L-methionine + Malonyl-CoA ⇌ Malonyl-CoA methyl ester + S-Adenosyl-homocysteine in the cytosol. S-Adenosyl-L-Methionine:Malonyl-Coa O-Methyltransferase (EC 2.1.1.197), encoded by nsi:A6J88_03045.
- BIOT + ATP → Biotinyl-5-AMP + PPi in the cytosol. Biotin:CoA ligase (AMP-forming) (EC 6.2.1.11, 6.3.4.10, 6.3.4.11), encoded by nsi:A6J88_05045.
- Apo-[carboxylase] + Biotinyl-5-AMP ⇌ AMP + 2 H+ + Holo-[carboxylase] in the cytosol. Biotinyl-5'-AMP:apo-[carboxylase] ligase (AMP-forming) (EC 6.3.4.10, 6.3.4.11, 6.3.4.15), encoded by nsi:A6J88_05045.
- O-[S-(6-methoxycarbonylhexanoyl)pantetheine-4'-phosphoryl]-L-serine(1-) residue + H2O ⇌ 7-Hydroxy-7-oxoheptanoyl-[acyl-carrier protein] + Methanol in the cytosol. Pimelyl-[Acyl-Carrier Protein] Methyl Ester Hydrolase (EC 3.1.1.85), encoded by nsi:A6J88_03010.

Genes: nsi:A6J88_00165, nsi:A6J88_00160, sgl:SG1466, nsi:A6J88_03045, nsi:A6J88_05045, nsi:A6J88_03010